One subsystem of SRR9221948.asm1 (Gibbons-Lab/2021_microbiome_course_data), a genome-scale metabolic model of an organism or community that the file does not name: 11 reactions and 4 genes.
The model file names no subsystems; reactions are grouped by the subsystem or pathway that their identifiers have in BiGG, VMH, KEGG or MetaCyc, so a group may be only a fragment of its pathway.

- H+ + 2 Nicotinamide adenine dinucleotide phosphate - reduced + 2 4 6 Trinitrotoluene → 4 Hydroxylamino 2 6 dinitrotoluene + H2O + 2 Nicotinamide adenine dinucleotide phosphate in the cytosol. TNT nitroreductase 4 Hydroxylamino 2 6 dinitrotoluene, encoded by k141_125_60.
- 4 Hydroxylamino 2 6 dinitrotoluene + 2 4 6 trinitrotoluene Meisenheimer dihydride complex → N N bis 3 5 dinitrotolyl amine + H2O + Nitrite in the cytosol. 2 4 6 dinitrotoluene meisenheimer dihydrideTNT derived hydroxylamines condensation, spontaneous (no gene).
- N N bis 3 5 dinitrotolyl amine [cytosol] + H+ [periplasm] → N N bis 3 5 dinitrotolyl amine [extracellular space] + H+ [cytosol]. N N bis 3 5 dinitrotolyl  amine extrusion pump, encoded by k141_170_105 and k141_170_106 and k141_170_107.
- H+ + 2 Nicotinamide adenine dinucleotide - reduced + 2 4 6 Trinitrotoluene → 4 Hydroxylamino 2 6 dinitrotoluene + H2O + 2 Nicotinamide adenine dinucleotide in the cytosol. TNT nitroreductase 4 Hydroxylamino 2 6 dinitrotoluene, encoded by k141_125_60.
- H+ + 2 Nicotinamide adenine dinucleotide phosphate - reduced + 2 4 6 Trinitrotoluene → 2 Hydroxylamino 4 6 dinitrotoluene + H2O + 2 Nicotinamide adenine dinucleotide phosphate in the cytosol. TNT nitroreductase 2 Hydroxylamino 4 6 dinitrotoluene, encoded by k141_125_60.
- 2 Hydroxylamino 4 6 dinitrotoluene + 2 4 6 trinitrotoluene Meisenheimer dihydride complex → N 2 methyl 3 5 dinitrophenyl 4 methyl 3 5 dinitroaniline + H2O + Nitrite in the cytosol. 2 4 6 dinitrotoluene meisenheimer dihydrideTNT derived hydroxylamines condensation, spontaneous (no gene).
- N 2 methyl 3 5 dinitrophenyl 4 methyl 3 5 dinitroaniline [cytosol] + H+ [periplasm] → N 2 methyl 3 5 dinitrophenyl 4 methyl 3 5 dinitroaniline [extracellular space] + H+ [cytosol]. N  2 methyl 3 5 dinitrophenyl  4 methyl 3 5 dinitroaniline extrusion pump, encoded by k141_170_105 and k141_170_106 and k141_170_107.
- H+ + 2 Nicotinamide adenine dinucleotide - reduced + 2 4 6 Trinitrotoluene → 2 Hydroxylamino 4 6 dinitrotoluene + H2O + 2 Nicotinamide adenine dinucleotide in the cytosol. TNT nitroreductase 2 Hydroxylamino 4 6 dinitrotoluene, encoded by k141_125_60.
- H+ + Nicotinamide adenine dinucleotide phosphate - reduced + 2 2 4 6 Trinitrotoluene → Nicotinamide adenine dinucleotide phosphate + 2 2 4 6 Trinitrotoluene Meisenheimer monohydride complex in the cytosol. TNT nitroreductase Meisenheimer monohydride complex forming, no gene assigned.
- H+ + Nicotinamide adenine dinucleotide phosphate - reduced + 2 2 4 6 Trinitrotoluene Meisenheimer monohydride complex → Nicotinamide adenine dinucleotide phosphate + 2 2 4 6 trinitrotoluene Meisenheimer dihydride complex in the cytosol. TNT nitroreductase Meisenheimer dihydride complex forming, no gene assigned.
- H+ [periplasm] + 2 4 6 Trinitrotoluene [cytosol] → H+ [cytosol] + 2 4 6 Trinitrotoluene [extracellular space]. 2 4 6 trinitrotoluene extrusion pump, encoded by k141_170_105 and k141_170_106 and k141_170_107.

Subsystem: Xenobiotic tolerance